Transport, Nuclear in Saccharomyces cerevisiae S288C
Subsystem of Results_151006_Aerobic_0.25_iMM904_NADcorrected_1127_FTHFLm_g_m_n_c (tlawrence3/Tasmanian-Devil), a genome-scale metabolic model of Saccharomyces cerevisiae S288C. It holds 4 reactions.
The model file names no subsystems; reactions are grouped by the subsystem or pathway that their identifiers have in BiGG, VMH, KEGG or MetaCyc, so a group may be only a fragment of its pathway.

1. CO2 nuclear transport via diffusion
   CO2 [nucleus] <=> CO2 [cytosol]

2. Bicarbonate nuclear transport via diffusion
   Bicarbonate [cytosol] <=> Bicarbonate [nucleus]

3. Aspartate nuclear transport via proton symport
   L_Aspartate [cytosol] <=> L_Aspartate [nucleus]

4. L aspartate nuclear transport via diffusion
   L_Aspartate [nucleus] <=> L_Aspartate [cytosol]